One subsystem of Lactobacillus gasseri 224-1 (Tjmoutinho/Lactobacillus), a genome-scale metabolic model of Lactobacillus gasseri: 6 reactions and 2 genes.
The model file names no subsystems; reactions are grouped by the subsystem or pathway that their identifiers have in BiGG, VMH, KEGG or MetaCyc, so a group may be only a fragment of its pathway.

- H2O + Taurochenodeoxycholate <=> Taurine + Chenodiol in the cytosol. chenodeoxycholoyltaurine amidohydrolase (EC 3.5.1.24, 3.5.1.74), encoded by 679196_._3_._peg_._526.
- H2O + Taurocholate <=> Taurine + Cholate in the cytosol. Taurocholate amidohydrolase (EC 3.5.1.24), encoded by 679196_._3_._peg_._526.
- H2O + Glycocholate <=> Glycine + Cholate in the cytosol. Glycocholate amidohydrolase (EC 3.5.1.24), encoded by 679196_._3_._peg_._526.
- H2O + Glycochenodeoxycholate <=> Glycine + Chenodiol in the cytosol. Glycochenodeoxycholate amidohydrolase (EC 3.5.1.24), encoded by 679196_._3_._peg_._526.
- Propionyl-CoA + Choloyl-CoA <=> CoA + 3alpha,7alpha,12alpha-Trihydroxy-5beta-24-oxocholestanoyl-CoA in the cytosol. 3alpha,7alpha,12alpha-trihydroxy-5beta-cholanoyl-CoA:propanoyl-CoA C-acyltransferase (EC 2.3.1.176), encoded by 679196_._3_._peg_._475.
- Propionyl-CoA + Chenodeoxycholoyl-CoA <=> CoA + 3alpha,7alpha-Dihydroxy-5beta-24-oxocholestanoyl-CoA in the cytosol. Propanoyl-CoA:acetyl-CoA C-acyltransferase (EC 2.3.1.176), encoded by 679196_._3_._peg_._475.

Genes: 679196_._3_._peg_._526, 679196_._3_._peg_._475

Subsystem: Primary bile acid biosynthesis